. (ModelSEED/MicrobiomeNotebooks): Glycine, serine and threonine metabolism
Organism: Blautia sp. KLE 1732
18 reactions and 29 genes.
The model file names no subsystems; reactions are grouped by the subsystem or pathway that their identifiers have in BiGG, VMH, KEGG or MetaCyc, so a group may be only a fragment of its pathway.

1. ATP:L-aspartate 4-phosphotransferase (rxn00337_c0), EC 2.7.2.4
   ATP + L-Aspartate <=> ADP + 4-Phospho-L-aspartate  (cytosol)
   Genes: BOCJFA_06550 or BOCJFA_16020

2. L-Aspartate-4-semialdehyde:NADP+ oxidoreductase (phosphorylating) (rxn01643_c0), EC 1.2.1.11
   NADPH + H+ + 4-Phospho-L-aspartate => NADP + Phosphate + L-Aspartate4-semialdehyde  (cytosol)
   Genes: BOCJFA_06000

3. L-Homoserine:NAD+ oxidoreductase (rxn01301_c0), EC 1.1.1.3
   NAD + L-Homoserine <=> NADH + H+ + L-Aspartate4-semialdehyde  (cytosol)
   Genes: BOCJFA_13590 or BOCJFA_16025

4. L-Homoserine:NADP+ oxidoreductase (rxn01302_c0), EC 1.1.1.3
   NADP + L-Homoserine <=> NADPH + H+ + L-Aspartate4-semialdehyde  (cytosol)
   Genes: BOCJFA_13590 or BOCJFA_16025

5. ATP:(R)-glycerate 3-phosphotransferase (rxn01102_c0), EC 2.7.1.31
   ATP + Glycerate => ADP + H+ + 3-Phosphoglycerate  (cytosol)
   Genes: BOCJFA_02950 or BOCJFA_03710

6. 3-Phospho-D-glycerate:NAD+ 2-oxidoreductase (rxn01101_c0), EC 1.1.1.95
   NAD + 3-Phosphoglycerate <=> NADH + H+ + 3-Phosphonooxypyruvate  (cytosol)
   Genes: BOCJFA_05685 or BOCJFA_12910

7. 3-Phosphoserine:2-oxoglutarate aminotransferase (rxn02914_c0), EC 2.6.1.52
   2-Oxoglutarate + phosphoserine <=> L-Glutamate + 3-Phosphonooxypyruvate  (cytosol)
   Genes: BOCJFA_05680

8. ATP:L-homoserine O-phosphotransferase (rxn01300_c0), EC 2.7.1.39
   ATP + L-Homoserine => ADP + H+ + O-Phospho-L-homoserine  (cytosol)
   Genes: BOCJFA_10885

9. O-phospho-L-homoserine phosphate-lyase (adding water;L-threonine-forming) (rxn01069_c0), EC 4.2.3.1, 4.2.99.2
   H2O + O-Phospho-L-homoserine => Phosphate + L-Threonine  (cytosol)
   Genes: BOCJFA_07045

10. L-threonine ammonia-lyase (2-oxobutanoate-forming) (rxn00737_c0), EC 4.3.1.19
   L-Threonine => NH3 + 2-Oxobutyrate  (cytosol)
   Genes: BOCJFA_07575

11. L-Threonine:NAD+ oxidoreductase (rxn01068_c0), EC 1.1.1.103
   NAD + L-Threonine <=> NADH + H+ + L-2-Amino-acetoacetate  (cytosol)
   Genes: BOCJFA_14475

12. L-threonine acetaldehyde-lyase (glycine-forming) (rxn00541_c0), EC 4.1.2.5
   L-Threonine <=> Glycine + Acetaldehyde  (cytosol)
   Genes: BOCJFA_04300

13. L-Allothreonine acetaldehyde-lyase (rxn04142_c0), EC 4.1.2.48, 4.1.2.49, 4.1.2.5
   L-Allothreonine <=> Glycine + Acetaldehyde  (cytosol)
   Genes: BOCJFA_04300

14. O-phospho-L-serine phosphohydrolase (rxn00420_c0), EC 3.1.3.3
   H2O + phosphoserine => Phosphate + L-Serine  (cytosol)
   Genes: BOCJFA_10885

15. L-serine ammonia-lyase (rxn00165_c0), EC 4.2.1.13, 4.3.1.17, 4.3.1.19
   L-Serine => NH3 + Pyruvate  (cytosol)
   Genes: BOCJFA_07575 or (BOCJFA_04850 and BOCJFA_04845)

16. L-Serine:pyruvate aminotransferase (rxn00422_c0), EC 2.6.1.51
   Pyruvate + L-Serine <=> L-Alanine + Hydroxypyruvate  (cytosol)
   Genes: BOCJFA_05130

17. L-serine hydro-lyase [adding 1-C-(indol-3-yl)glycerol 3-phosphate; L-tryptophan and glyceraldehyde-3-phosphate-forming] (rxn01964_c0), EC 4.2.1.20
   L-Serine + Indoleglycerol phosphate => H2O + L-Tryptophan + Glyceraldehyde3-phosphate  (cytosol)
   Genes: BOCJFA_04785 and BOCJFA_04790

18. choline dehydrogenase (rxn10770_c0), EC 1.1.1.1
   NAD + Choline <=> NADH + H+ + Betaine aldehyde  (cytosol)
   Genes: BOCJFA_02765 or BOCJFA_04805 or BOCJFA_04920 or BOCJFA_11980 or BOCJFA_12370 or BOCJFA_14425 or BOCJFA_15140 or BOCJFA_15850 or BOCJFA_16100